L_lactis_NZ9000 (DriesClose/Validation-PaRMMoSaHN): tetrahydrofolate biosynthesis II
Organism: an organism or community that the file does not name
4 reactions and 1 gene.

1. 10-Formyltetrahydrofolate:L-glutamate ligase (ADP-forming) (rxn01210_c0), EC 6.3.2.12
   ATP + L-Glutamate + 10-Formyltetrahydrofolate -> Phosphate + H+ + ADP + 10-Formyl-THF-L-glutamate  (cytosol)
   Genes: KDHFCO_06995
   MetaNetX MNXR107108

2. 2-amino-4-hydroxy-6-hydroxymethyl-7,8-dihydropteridine:4-aminobenzoate 2-amino-4-hydroxydihydropteridine-6-methenyltransferase (rxn02200_c0), EC 2.5.1.15
   ABEE + 6-hydroxymethyl dihydropterin -> H2O + Dihydropteroate  (cytosol)
   MetaNetX MNXR107926

3. 7,8-dihydropteroate:L-glutamate ligase (ADP-forming) (rxn01603_c0), EC 6.3.2.12
   ATP + L-Glutamate + Dihydropteroate -> Phosphate + H+ + ADP + Dihydrofolate  (cytosol)
   Genes: KDHFCO_06995
   MetaNetX MNXR97403

4. 2-amino-4-hydroxy-6-hydroxymethyl-7,8-dihydropteridine-diphosphate:4-aminobenzoate 2-amino-4-hydroxydihydropteridine-6-methenyltransferase (rxn02201_c0), EC 2.5.1.15
   ABEE + 2-Amino-4-hydroxy-6-hydroxymethyl-7-8-dihydropteridinediphosphate -> PPi + H+ + Dihydropteroate  (cytosol)
   MetaNetX MNXR97439